AGORA2 Escherichia coli TW10509: Heme synthesis
Organism: Escherichia coli TW10509
9 reactions and 8 genes.

1. Ferrochelatase, Cytosol (FCLTc)
   Fe2+ + Protoporphyrin => 2 H+ + Protoheme  (cytosol)
   Genes: ERFG_RS09985

2. Heme O synthase (HEMEOS), EC 2.5.1.-
   Farnesyl diphosphate + H2O + Protoheme => Heme O + Diphosphate  (cytosol)
   Genes: ERFG_RS09755

3. glutamate-1-semialdehyde aminotransferase (G1SAT), EC 5.4.3.8
   L-Glutamate 1-semialdehyde <=> 5-Amino-4-oxopentanoate  (cytosol)
   Genes: ERFG_RS08320

4. Porphobilinogen Synthase (PPBNGS), EC 4.2.1.24
   2 5-Amino-4-oxopentanoate => 2 H2O + H+ + Porphobilinogen  (cytosol)
   Genes: ERFG_RS09465

5. Hydroxymethylbilane Synthase (HMBS), EC 2.5.1.61, 4.3.1.8
   H2O + 4 Porphobilinogen => Hydroxymethylbilane + 4 Ammonium  (cytosol)
   Genes: ERFG_RS01590

6. Uroporphyrinogen-Iii Synthase (UPP3S), EC 4.2.1.75
   Hydroxymethylbilane => H2O + Uroporphyrinogen III  (cytosol)
   Genes: ERFG_RS01595

7. Uroporphyrinogen Decarboxylase (Uroporphyrinogen Iii) (UPPDC1), EC 4.1.1.37
   4 H+ + Uroporphyrinogen III => 4 CO2 + Coproporphyrinogen III  (cytosol)
   Genes: ERFG_RS00560

8. Coproporphyrinogen Oxidase (O2 Required) (CPPPGO), EC 1.3.3.3
   Coproporphyrinogen III + 2 H+ + O2 => 2 CO2 + 2 H2O + Protoporphyrinogen IX  (cytosol)
   Genes: ERFG_RS20045

9. uroporphyrinogen decarboxylase (uroporphyrinogen I) (UPPDC2b), EC 4.1.1.37
   UroporphyrinogenI + 4 H+ => 4 CO2 + Coproporphyrinogen I  (cytosol)
   Genes: ERFG_RS00560

Genes: ERFG_RS20045, ERFG_RS09985, ERFG_RS08320, ERFG_RS09755, ERFG_RS01590, ERFG_RS09465, ERFG_RS01595, ERFG_RS00560